Pathway: Peroxisome - Burkholderia sp. MS389
KEGG pathway burm04146
Organism: Burkholderia sp. MS389 (Prokaryotes > Bacteria > Betaproteobacteria > Burkholderia)
The steps and any description are KEGG's general ones. This genome's genes are matched to them by orthology.
Only part of this genome's gene assignments is listed here.
Class: Cellular Processes > Transport and catabolism

[Genes]
- GJG85_13445: NADP-dependent isocitrate dehydrogenase [K00031; EC 1.1.1.42]
- GJG85_13450: NADP-dependent isocitrate dehydrogenase [K00031; EC 1.1.1.42]
- GJG85_08605: hydroxymethylglutaryl-CoA lyase [K01640; EC 4.1.3.4]
- GJG85_15690: hydroxymethylglutaryl-CoA lyase [K01640; EC 4.1.3.4]
- GJG85_24445: hydroxymethylglutaryl-CoA lyase [K01640; EC 4.1.3.4]
- GJG85_24685: CoA transferase [K01796; EC 5.1.99.4]
- GJG85_02795: long-chain-fatty-acid--CoA ligase [K01897; EC 6.2.1.3]
- GJG85_07705: AMP-binding protein [K01897; EC 6.2.1.3]
- GJG85_13615: AMP-binding protein [K01897; EC 6.2.1.3]
- GJG85_29455: AMP-binding protein [K01897; EC 6.2.1.3]
- GJG85_29915: AMP-binding protein [K01897; EC 6.2.1.3]
- GJG85_30475: AMP-binding protein [K01897; EC 6.2.1.3]
- GJG85_00300: catalase [K03781; EC 1.11.1.6]
- GJG85_18180: catalase [K03781; EC 1.11.1.6]
- GJG85_21920: catalase [K03781; EC 1.11.1.6]
- GJG85_28900: catalase [K03781; EC 1.11.1.6]
- katE (GJG85_33655): (GenBank) catalase HPII [K03781; EC 1.11.1.6]
- GJG85_13540: superoxide dismutase [Fe] [K04564; EC 1.15.1.1]
- GJG85_12905: superoxide dismutase family protein [K04565; EC 1.15.1.1]
